Arginine and proline metabolism in Actinomyces gerencseriae DSM 6844
Subsystem of EMBL GEMs Actinomyces gerencseriae DSM 6844, a genome-scale metabolic model of Actinomyces gerencseriae DSM 6844. It holds 22 reactions and 22 genes.
The model file names no subsystems; reactions are grouped by the subsystem or pathway that their identifiers have in BiGG, VMH, KEGG or MetaCyc, so a group may be only a fragment of its pathway.

1. Acetylornithine deacetylase, EC 3.5.1.16
   N2-Acetyl-L-ornithine + H2O => Acetate + Ornithine  (cytosol)

2. Ornithine carbamoyltransferase, EC 2.1.3.3
   Carbamoyl phosphate + Ornithine <=> L-Citrulline + H+ + Phosphate  (cytosol)
   Genes: WP_026407167.1 or WP_051268932.1 or WP_084436318.1 or WP_084436827.1

3. Argininosuccinate synthase, EC 6.3.4.5
   L-Aspartate + ATP + L-Citrulline => AMP + N(omega)-(L-Arginino)succinate + H+ + Diphosphate  (cytosol)
   Genes: WP_026407739.1

4. Argininosuccinate lyase, EC 4.3.2.1
   N(omega)-(L-Arginino)succinate <=> L-Arginine + Fumarate  (cytosol)
   Genes: WP_026407737.1

5. Acetylornithine transaminase, EC 2.6.1.11
   N2-Acetyl-L-ornithine + 2-Oxoglutarate <=> N-Acetyl-L-glutamate 5-semialdehyde + L-Glutamate  (cytosol)
   Genes: WP_026407740.1

6. N-acetyl-g-glutamyl-phosphate reductase, EC 1.2.1.38
   N-Acetyl-L-glutamate 5-semialdehyde + Nicotinamide adenine dinucleotide phosphate + Phosphate <=> N-Acetyl-L-glutamyl 5-phosphate + H+ + Nicotinamide adenine dinucleotide phosphate - reduced  (cytosol)
   Genes: WP_026407743.1

7. N-acetylglutamate synthase, EC 2.3.1.1
   Acetyl-CoA + L-Glutamate => N-Acetyl-L-glutamate + Coenzyme A + H+  (cytosol)
   Genes: WP_026407413.1 or WP_026407742.1

8. Acetylglutamate kinase, EC 2.7.2.8
   N-Acetyl-L-glutamate + ATP => N-Acetyl-L-glutamyl 5-phosphate + ADP  (cytosol)
   Genes: WP_034494948.1

9. Glutamate 5-kinase, EC 2.7.2.11
   ATP + L-Glutamate => ADP + L-Glutamate 5-phosphate  (cytosol)
   Genes: WP_026406909.1

10. Glutamate-5-semialdehyde dehydrogenase, EC 1.2.1.41
   L-Glutamate 5-phosphate + H+ + Nicotinamide adenine dinucleotide phosphate - reduced => L-Glutamate 5-semialdehyde + Nicotinamide adenine dinucleotide phosphate + Phosphate  (cytosol)
   Genes: WP_026406912.1

11. L-glutamate 5-semialdehyde dehydratase (spontaneous)
   L-Glutamate 5-semialdehyde => 1-Pyrroline-5-carboxylate + H+ + H2O  (cytosol)
   Genes: none (spontaneous)

12. 1-pyrroline-5-carboxylate dehydrogenase, EC 1.5.1.12
   1-Pyrroline-5-carboxylate + 2 H2O + Nicotinamide adenine dinucleotide => L-Glutamate + H+ + Nicotinamide adenine dinucleotide - reduced  (cytosol)
   Genes: WP_026406957.1

13. Pyrroline-5-carboxylate reductase, EC 1.5.1.2
   1-Pyrroline-5-carboxylate + 2 H+ + Nicotinamide adenine dinucleotide phosphate - reduced => Nicotinamide adenine dinucleotide phosphate + L-Proline  (cytosol)
   Genes: WP_026406383.1

14. Proline dehydrogenase, EC 1.5.99.8
   Flavin adenine dinucleotide oxidized + L-Proline => 1-Pyrroline-5-carboxylate + Flavin adenine dinucleotide reduced + H+  (cytosol)
   Genes: WP_026406957.1

15. Pyrroline-5-carboxylate reductase(nadh), EC 1.5.99.8
   1-Pyrroline-5-carboxylate + 2 H+ + Nicotinamide adenine dinucleotide - reduced => Nicotinamide adenine dinucleotide + L-Proline  (cytosol)
   Genes: WP_026406383.1

16. Glutamate 5 semialdehyde dehydrogenase, EC 1.2.1.41
   L-Glutamate 5-phosphate + H+ + Nicotinamide adenine dinucleotide - reduced => L-Glutamate 5-semialdehyde + Nicotinamide adenine dinucleotide + Phosphate  (cytosol)
   Genes: WP_026406912.1

17. Adenosylmethionine decarboxylase, EC 4.1.1.50
   S-Adenosyl-L-methionine + H+ => S-Adenosylmethioninamine + CO2  (cytosol)
   Genes: WP_034494767.1

18. Spermidine synthase, EC 2.5.1.16
   S-Adenosylmethioninamine + Putrescine => 5-Methylthioadenosine + H+ + Spermidine  (cytosol)
   Genes: WP_084436512.1

19. Methylthioadenosine nucleosidase, EC 3.2.2.9
   5-Methylthioadenosine + H2O => 5-Methylthio-D-ribose + Adenine  (cytosol)
   Genes: WP_026408266.1

20. Carbamoyl-phosphate synthase (glutamine-hydrolysing), EC 6.3.5.5
   2 ATP + L-Glutamine + H2O + Bicarbonate => 2 ADP + Carbamoyl phosphate + L-Glutamate + 2 H+ + Phosphate  (cytosol)
   Genes: WP_026407154.1 or WP_026407155.1

21. Gamma-hydroxybutyrate dehydrogenase (NADH), EC 1.1.1.61
   H+ + Nicotinamide adenine dinucleotide - reduced + Succinic semialdehyde <=> Gamma-hydroxybutyrate + Nicotinamide adenine dinucleotide  (cytosol)
   Genes: WP_026406477.1

22. Succinate-semialdehyde dehydrogenase (NAD), EC 1.2.1.24
   H2O + Nicotinamide adenine dinucleotide + Succinic semialdehyde => 2 H+ + Nicotinamide adenine dinucleotide - reduced + Succinate  (cytosol)
   Genes: WP_026408193.1

Genes: WP_034494948.1, WP_026407413.1, WP_026407742.1, WP_026407740.1, WP_034494767.1, WP_026407743.1, WP_026407737.1, WP_026407739.1, WP_026407154.1, WP_026407155.1, WP_026406912.1, WP_026406477.1, WP_026406909.1, WP_026408266.1, WP_026407167.1, WP_051268932.1, WP_084436318.1, WP_084436827.1, WP_026406957.1, WP_026406383.1, WP_084436512.1, WP_026408193.1